ecModel_batch (SysBioChalmers/EnzymeConstrained_humanModels): Fatty acid biosynthesis (unsaturated)
Organism: Homo sapiens
144 reactions and 15 genes.

reaction | equation | compartment | EC | gene rule | PMID
(arm) | H+ + malonyl-CoA + oleoyl-CoA → pmet_HMR_2305 | cytosol | - | ELOVL5 or ELOVL1 or ELOVL4 or ELOVL3 or ELOVL7 or ELOVL6 or ELOVL2 | -
(No1) | 0.00010288 prot_Q9NYP7 [extracellular] + pmet_HMR_2305 [cytosol] → 3-oxo-11-cis-eicosenoyl-CoA [cytosol] + CO2 [cytosol] + CoA [cytosol] | several | - | ELOVL5 | -
(No1) | 3-oxo-11-cis-eicosenoyl-CoA [cytosol] + H+ [cytosol] + NADPH [cytosol] + 4.7893e-05 prot_Q53GQ0 [extracellular] → 3(S)-hydroxy-11-cis-eicosenoyl-CoA [cytosol] + NADP+ [cytosol] | several | - | HSD17B12 | -
(arm) | 3(S)-hydroxy-11-cis-eicosenoyl-CoA → pmet_HMR_2309 | cytosol | - | HACD3 or HIGD2A or HACD1 or HACD4 or HACD2 | -
(No1) | pmet_HMR_2309 [cytosol] + 6.6138e-11 prot_Q9P035 [extracellular] → H2O [cytosol] + trans,cis-2,11-eicosadienoyl-CoA [cytosol] | several | - | HACD3 | -
(arm) | H+ + NADPH + trans,cis-2,11-eicosadienoyl-CoA → pmet_HMR_2311 | cytosol | - | TECR or TECRL | -
(No1) | pmet_HMR_2311 [cytosol] + 0.0016244 prot_Q9NZ01 [extracellular] → (11Z)-eicosenoyl-CoA [cytosol] + NADP+ [cytosol] | several | - | TECR | -
(arm) | (11Z)-eicosenoyl-CoA + H+ + malonyl-CoA → pmet_HMR_2315 | cytosol | - | ELOVL5 or ELOVL1 or ELOVL4 or ELOVL3 or ELOVL7 or ELOVL6 or ELOVL2 | -
(No1) | 0.00010288 prot_Q9NYP7 [extracellular] + pmet_HMR_2315 [cytosol] → 3-oxo-13cis-docosenoyl-CoA [cytosol] + CO2 [cytosol] + CoA [cytosol] | several | - | ELOVL5 | -
(No1) | 3-oxo-13cis-docosenoyl-CoA [cytosol] + H+ [cytosol] + NADPH [cytosol] + 4.7893e-05 prot_Q53GQ0 [extracellular] → 3(S)-hydroxy-13-cis-docosenoyl-CoA [cytosol] + NADP+ [cytosol] | several | - | HSD17B12 | -
(arm) | 3(S)-hydroxy-13-cis-docosenoyl-CoA → pmet_HMR_2319 | cytosol | - | HACD3 or HIGD2A or HACD1 or HACD4 or HACD2 | -
(No1) | 6.6138e-11 prot_Q9P035 [extracellular] + pmet_HMR_2319 [cytosol] → H2O [cytosol] + trans,cis-2,13-docosadienoyl-CoA [cytosol] | several | - | HACD3 | -
(arm) | H+ + NADPH + trans,cis-2,13-docosadienoyl-CoA → pmet_HMR_2321 | cytosol | - | TECR or TECRL | -
(No1) | 0.0016244 prot_Q9NZ01 [extracellular] + pmet_HMR_2321 [cytosol] → (13Z)-docosenoyl-CoA [cytosol] + NADP+ [cytosol] | several | - | TECR | -
(arm) | (13Z)-docosenoyl-CoA + H+ + malonyl-CoA → pmet_HMR_2324 | cytosol | - | ELOVL5 or ELOVL1 or ELOVL4 or ELOVL3 or ELOVL7 or ELOVL6 or ELOVL2 | -
(No1) | 0.00010288 prot_Q9NYP7 [extracellular] + pmet_HMR_2324 [cytosol] → 3-oxo-cis-15-tetracosaenoyl-CoA [cytosol] + CO2 [cytosol] + CoA [cytosol] | several | - | ELOVL5 | -
(No1) | 3-oxo-cis-15-tetracosaenoyl-CoA [cytosol] + H+ [cytosol] + NADPH [cytosol] + 4.7893e-05 prot_Q53GQ0 [extracellular] → 3(S)-hydroxy-cis-15-tetracosaenoyl-CoA [cytosol] + NADP+ [cytosol] | several | - | HSD17B12 | -
(arm) | 3(S)-hydroxy-cis-15-tetracosaenoyl-CoA → pmet_HMR_2328 | cytosol | - | HACD3 or HIGD2A or HACD1 or HACD4 or HACD2 | -
(No1) | 6.6138e-11 prot_Q9P035 [extracellular] + pmet_HMR_2328 [cytosol] → H2O [cytosol] + trans,cis-2,15-tetracosadienoyl-CoA [cytosol] | several | - | HACD3 | -
(arm) | H+ + NADPH + trans,cis-2,15-tetracosadienoyl-CoA → pmet_HMR_2330 | cytosol | - | TECR or TECRL | -
(No1) | 0.0016244 prot_Q9NZ01 [extracellular] + pmet_HMR_2330 [cytosol] → (15Z)-tetracosenoyl-CoA [cytosol] + NADP+ [cytosol] | several | - | TECR | -
(arm) | (15Z)-tetracosenoyl-CoA + H+ + malonyl-CoA → pmet_HMR_2332 | cytosol | - | ELOVL5 or ELOVL1 or ELOVL4 or ELOVL3 or ELOVL7 or ELOVL6 or ELOVL2 | -
(No1) | 0.00010288 prot_Q9NYP7 [extracellular] + pmet_HMR_2332 [cytosol] → 3-oxo-hexacosenoyl-CoA [cytosol] + CO2 [cytosol] + CoA [cytosol] | several | - | ELOVL5 | -
(No1) | 3-oxo-hexacosenoyl-CoA [cytosol] + H+ [cytosol] + NADPH [cytosol] + 4.7893e-05 prot_Q53GQ0 [extracellular] → 3(S)-hydroxy-hexacosenoyl-CoA [cytosol] + NADP+ [cytosol] | several | - | HSD17B12 | -
(arm) | 3(S)-hydroxy-hexacosenoyl-CoA → pmet_HMR_2336 | cytosol | - | HACD3 or HIGD2A or HACD1 or HACD4 or HACD2 | -
(No1) | 6.6138e-11 prot_Q9P035 [extracellular] + pmet_HMR_2336 [cytosol] → H2O [cytosol] + trans,cis-2,17-hexacosadienoyl-CoA [cytosol] | several | - | HACD3 | -
(arm) | H+ + NADPH + trans,cis-2,17-hexacosadienoyl-CoA → pmet_HMR_2338 | cytosol | - | TECR or TECRL | -
(No1) | 0.0016244 prot_Q9NZ01 [extracellular] + pmet_HMR_2338 [cytosol] → hexacosenoyl-CoA [cytosol] + NADP+ [cytosol] | several | - | TECR | -
(No2) | 0.0016244 prot_Q5HYJ1 [extracellular] + pmet_HMR_2338 [cytosol] → hexacosenoyl-CoA [cytosol] + NADP+ [cytosol] | several | - | TECRL | -
(No2) | 6.6138e-11 prot_Q9BW72 [extracellular] + pmet_HMR_2336 [cytosol] → H2O [cytosol] + trans,cis-2,17-hexacosadienoyl-CoA [cytosol] | several | - | HIGD2A | -
(No3) | 6.6138e-11 prot_B0YJ81 [extracellular] + pmet_HMR_2336 [cytosol] → H2O [cytosol] + trans,cis-2,17-hexacosadienoyl-CoA [cytosol] | several | - | HACD1 | -
(No4) | 6.6138e-11 prot_Q5VWC8 [extracellular] + pmet_HMR_2336 [cytosol] → H2O [cytosol] + trans,cis-2,17-hexacosadienoyl-CoA [cytosol] | several | - | HACD4 | -
(No5) | 6.6138e-11 prot_Q6Y1H2 [extracellular] + pmet_HMR_2336 [cytosol] → H2O [cytosol] + trans,cis-2,17-hexacosadienoyl-CoA [cytosol] | several | - | HACD2 | -
(No2) | 0.00010288 prot_Q9BW60 [extracellular] + pmet_HMR_2332 [cytosol] → 3-oxo-hexacosenoyl-CoA [cytosol] + CO2 [cytosol] + CoA [cytosol] | several | - | ELOVL1 | -
(No3) | 0.00010288 prot_Q9GZR5 [extracellular] + pmet_HMR_2332 [cytosol] → 3-oxo-hexacosenoyl-CoA [cytosol] + CO2 [cytosol] + CoA [cytosol] | several | - | ELOVL4 | -
(No4) | 0.00010288 prot_Q9HB03 [extracellular] + pmet_HMR_2332 [cytosol] → 3-oxo-hexacosenoyl-CoA [cytosol] + CO2 [cytosol] + CoA [cytosol] | several | - | ELOVL3 | -
(No5) | 0.00010288 prot_A1L3X0 [extracellular] + pmet_HMR_2332 [cytosol] → 3-oxo-hexacosenoyl-CoA [cytosol] + CO2 [cytosol] + CoA [cytosol] | several | - | ELOVL7 | -
(No6) | 0.00010288 prot_Q9H5J4 [extracellular] + pmet_HMR_2332 [cytosol] → 3-oxo-hexacosenoyl-CoA [cytosol] + CO2 [cytosol] + CoA [cytosol] | several | - | ELOVL6 | -
(No7) | 0.00010288 prot_Q9NXB9 [extracellular] + pmet_HMR_2332 [cytosol] → 3-oxo-hexacosenoyl-CoA [cytosol] + CO2 [cytosol] + CoA [cytosol] | several | - | ELOVL2 | -
(No2) | 0.0016244 prot_Q5HYJ1 [extracellular] + pmet_HMR_2330 [cytosol] → (15Z)-tetracosenoyl-CoA [cytosol] + NADP+ [cytosol] | several | - | TECRL | -
(No2) | 6.6138e-11 prot_Q9BW72 [extracellular] + pmet_HMR_2328 [cytosol] → H2O [cytosol] + trans,cis-2,15-tetracosadienoyl-CoA [cytosol] | several | - | HIGD2A | -
(No3) | 6.6138e-11 prot_B0YJ81 [extracellular] + pmet_HMR_2328 [cytosol] → H2O [cytosol] + trans,cis-2,15-tetracosadienoyl-CoA [cytosol] | several | - | HACD1 | -
(No4) | 6.6138e-11 prot_Q5VWC8 [extracellular] + pmet_HMR_2328 [cytosol] → H2O [cytosol] + trans,cis-2,15-tetracosadienoyl-CoA [cytosol] | several | - | HACD4 | -
(No5) | 6.6138e-11 prot_Q6Y1H2 [extracellular] + pmet_HMR_2328 [cytosol] → H2O [cytosol] + trans,cis-2,15-tetracosadienoyl-CoA [cytosol] | several | - | HACD2 | -
(No2) | 0.00010288 prot_Q9BW60 [extracellular] + pmet_HMR_2324 [cytosol] → 3-oxo-cis-15-tetracosaenoyl-CoA [cytosol] + CO2 [cytosol] + CoA [cytosol] | several | - | ELOVL1 | -
(No3) | 0.00010288 prot_Q9GZR5 [extracellular] + pmet_HMR_2324 [cytosol] → 3-oxo-cis-15-tetracosaenoyl-CoA [cytosol] + CO2 [cytosol] + CoA [cytosol] | several | - | ELOVL4 | -
(No4) | 0.00010288 prot_Q9HB03 [extracellular] + pmet_HMR_2324 [cytosol] → 3-oxo-cis-15-tetracosaenoyl-CoA [cytosol] + CO2 [cytosol] + CoA [cytosol] | several | - | ELOVL3 | -
(No5) | 0.00010288 prot_A1L3X0 [extracellular] + pmet_HMR_2324 [cytosol] → 3-oxo-cis-15-tetracosaenoyl-CoA [cytosol] + CO2 [cytosol] + CoA [cytosol] | several | - | ELOVL7 | -
(No6) | 0.00010288 prot_Q9H5J4 [extracellular] + pmet_HMR_2324 [cytosol] → 3-oxo-cis-15-tetracosaenoyl-CoA [cytosol] + CO2 [cytosol] + CoA [cytosol] | several | - | ELOVL6 | -
(No7) | 0.00010288 prot_Q9NXB9 [extracellular] + pmet_HMR_2324 [cytosol] → 3-oxo-cis-15-tetracosaenoyl-CoA [cytosol] + CO2 [cytosol] + CoA [cytosol] | several | - | ELOVL2 | -
(No2) | 0.0016244 prot_Q5HYJ1 [extracellular] + pmet_HMR_2321 [cytosol] → (13Z)-docosenoyl-CoA [cytosol] + NADP+ [cytosol] | several | - | TECRL | -
(No2) | 6.6138e-11 prot_Q9BW72 [extracellular] + pmet_HMR_2319 [cytosol] → H2O [cytosol] + trans,cis-2,13-docosadienoyl-CoA [cytosol] | several | - | HIGD2A | -
(No3) | 6.6138e-11 prot_B0YJ81 [extracellular] + pmet_HMR_2319 [cytosol] → H2O [cytosol] + trans,cis-2,13-docosadienoyl-CoA [cytosol] | several | - | HACD1 | -
(No4) | 6.6138e-11 prot_Q5VWC8 [extracellular] + pmet_HMR_2319 [cytosol] → H2O [cytosol] + trans,cis-2,13-docosadienoyl-CoA [cytosol] | several | - | HACD4 | -
(No5) | 6.6138e-11 prot_Q6Y1H2 [extracellular] + pmet_HMR_2319 [cytosol] → H2O [cytosol] + trans,cis-2,13-docosadienoyl-CoA [cytosol] | several | - | HACD2 | -
(No2) | 0.00010288 prot_Q9BW60 [extracellular] + pmet_HMR_2315 [cytosol] → 3-oxo-13cis-docosenoyl-CoA [cytosol] + CO2 [cytosol] + CoA [cytosol] | several | - | ELOVL1 | -
(No3) | 0.00010288 prot_Q9GZR5 [extracellular] + pmet_HMR_2315 [cytosol] → 3-oxo-13cis-docosenoyl-CoA [cytosol] + CO2 [cytosol] + CoA [cytosol] | several | - | ELOVL4 | -
(No4) | 0.00010288 prot_Q9HB03 [extracellular] + pmet_HMR_2315 [cytosol] → 3-oxo-13cis-docosenoyl-CoA [cytosol] + CO2 [cytosol] + CoA [cytosol] | several | - | ELOVL3 | -
(No5) | 0.00010288 prot_A1L3X0 [extracellular] + pmet_HMR_2315 [cytosol] → 3-oxo-13cis-docosenoyl-CoA [cytosol] + CO2 [cytosol] + CoA [cytosol] | several | - | ELOVL7 | -
(No6) | 0.00010288 prot_Q9H5J4 [extracellular] + pmet_HMR_2315 [cytosol] → 3-oxo-13cis-docosenoyl-CoA [cytosol] + CO2 [cytosol] + CoA [cytosol] | several | - | ELOVL6 | -
(No7) | 0.00010288 prot_Q9NXB9 [extracellular] + pmet_HMR_2315 [cytosol] → 3-oxo-13cis-docosenoyl-CoA [cytosol] + CO2 [cytosol] + CoA [cytosol] | several | - | ELOVL2 | -
(No2) | pmet_HMR_2311 [cytosol] + 0.0016244 prot_Q5HYJ1 [extracellular] → (11Z)-eicosenoyl-CoA [cytosol] + NADP+ [cytosol] | several | - | TECRL | -
(No2) | pmet_HMR_2309 [cytosol] + 6.6138e-11 prot_Q9BW72 [extracellular] → H2O [cytosol] + trans,cis-2,11-eicosadienoyl-CoA [cytosol] | several | - | HIGD2A | -
(No3) | 6.6138e-11 prot_B0YJ81 [extracellular] + pmet_HMR_2309 [cytosol] → H2O [cytosol] + trans,cis-2,11-eicosadienoyl-CoA [cytosol] | several | - | HACD1 | -
(No4) | pmet_HMR_2309 [cytosol] + 6.6138e-11 prot_Q5VWC8 [extracellular] → H2O [cytosol] + trans,cis-2,11-eicosadienoyl-CoA [cytosol] | several | - | HACD4 | -
(No5) | 6.6138e-11 prot_Q6Y1H2 [extracellular] + pmet_HMR_2309 [cytosol] → H2O [cytosol] + trans,cis-2,11-eicosadienoyl-CoA [cytosol] | several | - | HACD2 | -
(No2) | 0.00010288 prot_Q9BW60 [extracellular] + pmet_HMR_2305 [cytosol] → 3-oxo-11-cis-eicosenoyl-CoA [cytosol] + CO2 [cytosol] + CoA [cytosol] | several | - | ELOVL1 | -
(No3) | 0.00010288 prot_Q9GZR5 [extracellular] + pmet_HMR_2305 [cytosol] → 3-oxo-11-cis-eicosenoyl-CoA [cytosol] + CO2 [cytosol] + CoA [cytosol] | several | - | ELOVL4 | -
(No4) | 0.00010288 prot_Q9HB03 [extracellular] + pmet_HMR_2305 [cytosol] → 3-oxo-11-cis-eicosenoyl-CoA [cytosol] + CO2 [cytosol] + CoA [cytosol] | several | - | ELOVL3 | -
(No5) | 0.00010288 prot_A1L3X0 [extracellular] + pmet_HMR_2305 [cytosol] → 3-oxo-11-cis-eicosenoyl-CoA [cytosol] + CO2 [cytosol] + CoA [cytosol] | several | - | ELOVL7 | -
(No6) | 0.00010288 prot_Q9H5J4 [extracellular] + pmet_HMR_2305 [cytosol] → 3-oxo-11-cis-eicosenoyl-CoA [cytosol] + CO2 [cytosol] + CoA [cytosol] | several | - | ELOVL6 | -
(No7) | 0.00010288 prot_Q9NXB9 [extracellular] + pmet_HMR_2305 [cytosol] → 3-oxo-11-cis-eicosenoyl-CoA [cytosol] + CO2 [cytosol] + CoA [cytosol] | several | - | ELOVL2 | -
(arm) | cis-vaccenoyl-CoA + H+ + malonyl-CoA → pmet_HMR_2342 | cytosol | - | ELOVL5 or ELOVL1 or ELOVL4 or ELOVL3 or ELOVL7 or ELOVL6 or ELOVL2 | -
(No1) | 0.00010288 prot_Q9NYP7 [extracellular] + pmet_HMR_2342 [cytosol] → 3-oxo-13-cis-eicosenoyl-CoA [cytosol] + CO2 [cytosol] + CoA [cytosol] | several | - | ELOVL5 | -
(No1) | 3-oxo-13-cis-eicosenoyl-CoA [cytosol] + H+ [cytosol] + NADPH [cytosol] + 4.7893e-05 prot_Q53GQ0 [extracellular] → 3(S)-hydroxy-13-cis-eicosenoyl-CoA [cytosol] + NADP+ [cytosol] | several | - | HSD17B12 | -
(arm) | 3(S)-hydroxy-13-cis-eicosenoyl-CoA → pmet_HMR_2344 | cytosol | - | HACD3 or HIGD2A or HACD1 or HACD4 or HACD2 | -
(No1) | 6.6138e-11 prot_Q9P035 [extracellular] + pmet_HMR_2344 [cytosol] → H2O [cytosol] + trans,cis-2,13-eicosadienoyl-CoA [cytosol] | several | - | HACD3 | -
(arm) | H+ + NADPH + trans,cis-2,13-eicosadienoyl-CoA → pmet_HMR_2345 | cytosol | - | TECR or TECRL | -
(No1) | 0.0016244 prot_Q9NZ01 [extracellular] + pmet_HMR_2345 [cytosol] → (13Z)-eicosenoyl-CoA [cytosol] + NADP+ [cytosol] | several | - | TECR | -
(No2) | 0.0016244 prot_Q5HYJ1 [extracellular] + pmet_HMR_2345 [cytosol] → (13Z)-eicosenoyl-CoA [cytosol] + NADP+ [cytosol] | several | - | TECRL | -
(No2) | 6.6138e-11 prot_Q9BW72 [extracellular] + pmet_HMR_2344 [cytosol] → H2O [cytosol] + trans,cis-2,13-eicosadienoyl-CoA [cytosol] | several | - | HIGD2A | -
(No3) | 6.6138e-11 prot_B0YJ81 [extracellular] + pmet_HMR_2344 [cytosol] → H2O [cytosol] + trans,cis-2,13-eicosadienoyl-CoA [cytosol] | several | - | HACD1 | -
(No4) | 6.6138e-11 prot_Q5VWC8 [extracellular] + pmet_HMR_2344 [cytosol] → H2O [cytosol] + trans,cis-2,13-eicosadienoyl-CoA [cytosol] | several | - | HACD4 | -
(No5) | 6.6138e-11 prot_Q6Y1H2 [extracellular] + pmet_HMR_2344 [cytosol] → H2O [cytosol] + trans,cis-2,13-eicosadienoyl-CoA [cytosol] | several | - | HACD2 | -
(No2) | 0.00010288 prot_Q9BW60 [extracellular] + pmet_HMR_2342 [cytosol] → 3-oxo-13-cis-eicosenoyl-CoA [cytosol] + CO2 [cytosol] + CoA [cytosol] | several | - | ELOVL1 | -
(No3) | 0.00010288 prot_Q9GZR5 [extracellular] + pmet_HMR_2342 [cytosol] → 3-oxo-13-cis-eicosenoyl-CoA [cytosol] + CO2 [cytosol] + CoA [cytosol] | several | - | ELOVL4 | -
(No4) | 0.00010288 prot_Q9HB03 [extracellular] + pmet_HMR_2342 [cytosol] → 3-oxo-13-cis-eicosenoyl-CoA [cytosol] + CO2 [cytosol] + CoA [cytosol] | several | - | ELOVL3 | -
(No5) | 0.00010288 prot_A1L3X0 [extracellular] + pmet_HMR_2342 [cytosol] → 3-oxo-13-cis-eicosenoyl-CoA [cytosol] + CO2 [cytosol] + CoA [cytosol] | several | - | ELOVL7 | -
(No6) | 0.00010288 prot_Q9H5J4 [extracellular] + pmet_HMR_2342 [cytosol] → 3-oxo-13-cis-eicosenoyl-CoA [cytosol] + CO2 [cytosol] + CoA [cytosol] | several | - | ELOVL6 | -
(No7) | 0.00010288 prot_Q9NXB9 [extracellular] + pmet_HMR_2342 [cytosol] → 3-oxo-13-cis-eicosenoyl-CoA [cytosol] + CO2 [cytosol] + CoA [cytosol] | several | - | ELOVL2 | -
(arm) | (7Z)-octadecenoyl-CoA + H+ + malonyl-CoA → pmet_HMR_2347 | cytosol | - | ELOVL5 or ELOVL1 or ELOVL4 or ELOVL3 or ELOVL7 or ELOVL6 or ELOVL2 | -
(No1) | 0.00010288 prot_Q9NYP7 [extracellular] + pmet_HMR_2347 [cytosol] → 3-oxo-9-cis-eicosenoyl-CoA [cytosol] + CO2 [cytosol] + CoA [cytosol] | several | - | ELOVL5 | -
(No1) | 3-oxo-9-cis-eicosenoyl-CoA [cytosol] + H+ [cytosol] + NADPH [cytosol] + 4.7893e-05 prot_Q53GQ0 [extracellular] → 3(S)-hydroxy-9-cis-eicosenoyl-CoA [cytosol] + NADP+ [cytosol] | several | - | HSD17B12 | -
(arm) | 3(S)-hydroxy-9-cis-eicosenoyl-CoA → pmet_HMR_2349 | cytosol | - | HACD3 or HIGD2A or HACD1 or HACD4 or HACD2 | -
(No1) | 6.6138e-11 prot_Q9P035 [extracellular] + pmet_HMR_2349 [cytosol] → H2O [cytosol] + trans,cis-2,9-eicosadienoyl-CoA [cytosol] | several | - | HACD3 | -
(arm) | H+ + NADPH + trans,cis-2,9-eicosadienoyl-CoA → pmet_HMR_2350 | cytosol | - | TECR or TECRL | -
(No1) | 0.0016244 prot_Q9NZ01 [extracellular] + pmet_HMR_2350 [cytosol] → 9-eicosenoyl-CoA [cytosol] + NADP+ [cytosol] | several | - | TECR | -
(arm) | 9-eicosenoyl-CoA + H+ + malonyl-CoA → pmet_HMR_2353 | cytosol | - | ELOVL5 or ELOVL1 or ELOVL4 or ELOVL3 or ELOVL7 or ELOVL6 or ELOVL2 | -
(No1) | 0.00010288 prot_Q9NYP7 [extracellular] + pmet_HMR_2353 [cytosol] → 3-oxo-11cis-docosenoyl-CoA [cytosol] + CO2 [cytosol] + CoA [cytosol] | several | - | ELOVL5 | -
(No1) | 3-oxo-11cis-docosenoyl-CoA [cytosol] + H+ [cytosol] + NADPH [cytosol] + 4.7893e-05 prot_Q53GQ0 [extracellular] → 3(S)-hydroxy-11-cis-docosenoyl-CoA [cytosol] + NADP+ [cytosol] | several | - | HSD17B12 | -
(arm) | 3(S)-hydroxy-11-cis-docosenoyl-CoA → pmet_HMR_2355 | cytosol | - | HACD3 or HIGD2A or HACD1 or HACD4 or HACD2 | -
(No1) | 6.6138e-11 prot_Q9P035 [extracellular] + pmet_HMR_2355 [cytosol] → H2O [cytosol] + trans,cis-2,11-docosadienoyl-CoA [cytosol] | several | - | HACD3 | -
(arm) | H+ + NADPH + trans,cis-2,11-docosadienoyl-CoA → pmet_HMR_2356 | cytosol | - | TECR or TECRL | -
(No1) | 0.0016244 prot_Q9NZ01 [extracellular] + pmet_HMR_2356 [cytosol] → (11Z)-docosenoyl-CoA [cytosol] + NADP+ [cytosol] | several | - | TECR | -
(No2) | 0.0016244 prot_Q5HYJ1 [extracellular] + pmet_HMR_2356 [cytosol] → (11Z)-docosenoyl-CoA [cytosol] + NADP+ [cytosol] | several | - | TECRL | -
(No2) | 6.6138e-11 prot_Q9BW72 [extracellular] + pmet_HMR_2355 [cytosol] → H2O [cytosol] + trans,cis-2,11-docosadienoyl-CoA [cytosol] | several | - | HIGD2A | -
(No3) | 6.6138e-11 prot_B0YJ81 [extracellular] + pmet_HMR_2355 [cytosol] → H2O [cytosol] + trans,cis-2,11-docosadienoyl-CoA [cytosol] | several | - | HACD1 | -
(No4) | 6.6138e-11 prot_Q5VWC8 [extracellular] + pmet_HMR_2355 [cytosol] → H2O [cytosol] + trans,cis-2,11-docosadienoyl-CoA [cytosol] | several | - | HACD4 | -
(No5) | 6.6138e-11 prot_Q6Y1H2 [extracellular] + pmet_HMR_2355 [cytosol] → H2O [cytosol] + trans,cis-2,11-docosadienoyl-CoA [cytosol] | several | - | HACD2 | -
(No2) | 0.00010288 prot_Q9BW60 [extracellular] + pmet_HMR_2353 [cytosol] → 3-oxo-11cis-docosenoyl-CoA [cytosol] + CO2 [cytosol] + CoA [cytosol] | several | - | ELOVL1 | -
(No3) | 0.00010288 prot_Q9GZR5 [extracellular] + pmet_HMR_2353 [cytosol] → 3-oxo-11cis-docosenoyl-CoA [cytosol] + CO2 [cytosol] + CoA [cytosol] | several | - | ELOVL4 | -
(No4) | 0.00010288 prot_Q9HB03 [extracellular] + pmet_HMR_2353 [cytosol] → 3-oxo-11cis-docosenoyl-CoA [cytosol] + CO2 [cytosol] + CoA [cytosol] | several | - | ELOVL3 | -
(No5) | 0.00010288 prot_A1L3X0 [extracellular] + pmet_HMR_2353 [cytosol] → 3-oxo-11cis-docosenoyl-CoA [cytosol] + CO2 [cytosol] + CoA [cytosol] | several | - | ELOVL7 | -
(No6) | 0.00010288 prot_Q9H5J4 [extracellular] + pmet_HMR_2353 [cytosol] → 3-oxo-11cis-docosenoyl-CoA [cytosol] + CO2 [cytosol] + CoA [cytosol] | several | - | ELOVL6 | -
(No7) | 0.00010288 prot_Q9NXB9 [extracellular] + pmet_HMR_2353 [cytosol] → 3-oxo-11cis-docosenoyl-CoA [cytosol] + CO2 [cytosol] + CoA [cytosol] | several | - | ELOVL2 | -
(No2) | 0.0016244 prot_Q5HYJ1 [extracellular] + pmet_HMR_2350 [cytosol] → 9-eicosenoyl-CoA [cytosol] + NADP+ [cytosol] | several | - | TECRL | -
(No2) | 6.6138e-11 prot_Q9BW72 [extracellular] + pmet_HMR_2349 [cytosol] → H2O [cytosol] + trans,cis-2,9-eicosadienoyl-CoA [cytosol] | several | - | HIGD2A | -
(No3) | 6.6138e-11 prot_B0YJ81 [extracellular] + pmet_HMR_2349 [cytosol] → H2O [cytosol] + trans,cis-2,9-eicosadienoyl-CoA [cytosol] | several | - | HACD1 | -
(No4) | 6.6138e-11 prot_Q5VWC8 [extracellular] + pmet_HMR_2349 [cytosol] → H2O [cytosol] + trans,cis-2,9-eicosadienoyl-CoA [cytosol] | several | - | HACD4 | -
(No5) | 6.6138e-11 prot_Q6Y1H2 [extracellular] + pmet_HMR_2349 [cytosol] → H2O [cytosol] + trans,cis-2,9-eicosadienoyl-CoA [cytosol] | several | - | HACD2 | -
(No2) | 0.00010288 prot_Q9BW60 [extracellular] + pmet_HMR_2347 [cytosol] → 3-oxo-9-cis-eicosenoyl-CoA [cytosol] + CO2 [cytosol] + CoA [cytosol] | several | - | ELOVL1 | -
(No3) | 0.00010288 prot_Q9GZR5 [extracellular] + pmet_HMR_2347 [cytosol] → 3-oxo-9-cis-eicosenoyl-CoA [cytosol] + CO2 [cytosol] + CoA [cytosol] | several | - | ELOVL4 | -
(No4) | 0.00010288 prot_Q9HB03 [extracellular] + pmet_HMR_2347 [cytosol] → 3-oxo-9-cis-eicosenoyl-CoA [cytosol] + CO2 [cytosol] + CoA [cytosol] | several | - | ELOVL3 | -
(No5) | 0.00010288 prot_A1L3X0 [extracellular] + pmet_HMR_2347 [cytosol] → 3-oxo-9-cis-eicosenoyl-CoA [cytosol] + CO2 [cytosol] + CoA [cytosol] | several | - | ELOVL7 | -
(No6) | 0.00010288 prot_Q9H5J4 [extracellular] + pmet_HMR_2347 [cytosol] → 3-oxo-9-cis-eicosenoyl-CoA [cytosol] + CO2 [cytosol] + CoA [cytosol] | several | - | ELOVL6 | -
(No7) | 0.00010288 prot_Q9NXB9 [extracellular] + pmet_HMR_2347 [cytosol] → 3-oxo-9-cis-eicosenoyl-CoA [cytosol] + CO2 [cytosol] + CoA [cytosol] | several | - | ELOVL2 | -
(arm) | (6Z,9Z)-octadecadienoyl-CoA + H+ + malonyl-CoA → pmet_HMR_2361 | cytosol | - | ELOVL5 or ELOVL1 or ELOVL4 or ELOVL3 or ELOVL7 or ELOVL6 or ELOVL2 | -
(No1) | 0.00010288 prot_Q9NYP7 [extracellular] + pmet_HMR_2361 [cytosol] → 3-oxo-eicosadienoyl-CoA [cytosol] + CO2 [cytosol] + CoA [cytosol] | several | - | ELOVL5 | -
(No1) | 3-oxo-eicosadienoyl-CoA [cytosol] + H+ [cytosol] + NADPH [cytosol] + 4.7893e-05 prot_Q53GQ0 [extracellular] → 3(S)-hydroxy-3-oxo-eicosadienoyl-CoA [cytosol] + NADP+ [cytosol] | several | - | HSD17B12 | -
(arm) | 3(S)-hydroxy-3-oxo-eicosadienoyl-CoA → pmet_HMR_2363 | cytosol | - | HACD3 or HIGD2A or HACD1 or HACD4 or HACD2 | -
(No1) | 6.6138e-11 prot_Q9P035 [extracellular] + pmet_HMR_2363 [cytosol] → H2O [cytosol] + trans,cis-2,8,11-eicosatrienoyl-CoA [cytosol] | several | - | HACD3 | -
(arm) | H+ + NADPH + trans,cis-2,8,11-eicosatrienoyl-CoA → pmet_HMR_2364 | cytosol | - | TECR or TECRL | -
(No1) | 0.0016244 prot_Q9NZ01 [extracellular] + pmet_HMR_2364 [cytosol] → (8Z,11Z)-eicosadienoyl-CoA [cytosol] + NADP+ [cytosol] | several | - | TECR | -
(No2) | 0.0016244 prot_Q5HYJ1 [extracellular] + pmet_HMR_2364 [cytosol] → (8Z,11Z)-eicosadienoyl-CoA [cytosol] + NADP+ [cytosol] | several | - | TECRL | -
(No2) | 6.6138e-11 prot_Q9BW72 [extracellular] + pmet_HMR_2363 [cytosol] → H2O [cytosol] + trans,cis-2,8,11-eicosatrienoyl-CoA [cytosol] | several | - | HIGD2A | -
(No3) | 6.6138e-11 prot_B0YJ81 [extracellular] + pmet_HMR_2363 [cytosol] → H2O [cytosol] + trans,cis-2,8,11-eicosatrienoyl-CoA [cytosol] | several | - | HACD1 | -
(No4) | 6.6138e-11 prot_Q5VWC8 [extracellular] + pmet_HMR_2363 [cytosol] → H2O [cytosol] + trans,cis-2,8,11-eicosatrienoyl-CoA [cytosol] | several | - | HACD4 | -
(No5) | 6.6138e-11 prot_Q6Y1H2 [extracellular] + pmet_HMR_2363 [cytosol] → H2O [cytosol] + trans,cis-2,8,11-eicosatrienoyl-CoA [cytosol] | several | - | HACD2 | -
(No2) | 0.00010288 prot_Q9BW60 [extracellular] + pmet_HMR_2361 [cytosol] → 3-oxo-eicosadienoyl-CoA [cytosol] + CO2 [cytosol] + CoA [cytosol] | several | - | ELOVL1 | -
(No3) | 0.00010288 prot_Q9GZR5 [extracellular] + pmet_HMR_2361 [cytosol] → 3-oxo-eicosadienoyl-CoA [cytosol] + CO2 [cytosol] + CoA [cytosol] | several | - | ELOVL4 | -
(No4) | 0.00010288 prot_Q9HB03 [extracellular] + pmet_HMR_2361 [cytosol] → 3-oxo-eicosadienoyl-CoA [cytosol] + CO2 [cytosol] + CoA [cytosol] | several | - | ELOVL3 | -
(No5) | 0.00010288 prot_A1L3X0 [extracellular] + pmet_HMR_2361 [cytosol] → 3-oxo-eicosadienoyl-CoA [cytosol] + CO2 [cytosol] + CoA [cytosol] | several | - | ELOVL7 | -
(No6) | 0.00010288 prot_Q9H5J4 [extracellular] + pmet_HMR_2361 [cytosol] → 3-oxo-eicosadienoyl-CoA [cytosol] + CO2 [cytosol] + CoA [cytosol] | several | - | ELOVL6 | -
(No7) | 0.00010288 prot_Q9NXB9 [extracellular] + pmet_HMR_2361 [cytosol] → 3-oxo-eicosadienoyl-CoA [cytosol] + CO2 [cytosol] + CoA [cytosol] | several | - | ELOVL2 | -

Genes: ELOVL5, ELOVL1, ELOVL4, ELOVL3, ELOVL7, ELOVL6, ELOVL2, HSD17B12, HACD3, HIGD2A, HACD1, HACD4, HACD2, TECR, TECRL